One subsystem of metaCycRxns (SysBioChalmers/RAVEN), a genome-scale metabolic model of an organism or community that the file does not name: 6 reactions.

1. (+)-Copalyl-diphosphate lyase (decyclizing), EC 5.5.1.12
   Geranylgeranyl diphosphate → (+)-Copalyl diphosphate

2. Copalyl-diphosphate diphosphate-lyase (cyclizing)
   (+)-Copalyl diphosphate → Palustradiene + PPi

3. RXN-8523
   Palustradiene + NADPH + O2 + H+ → Palustradienol + NADP + H2O

4. RXN-8524
   Palustradienol + NADPH + O2 + H+ → palustradiene-diol + NADP + H2O

5. RXN-8525
   palustradiene-diol → Palustradienal + H2O

6. RXN-8526
   Palustradienal + NADPH + O2 → NSC 148945 + NADP + H2O

Subsystem: palustric acid biosynthesis